Glyoxylate and dicarboxylate metabolism in Clostridium sp. L2-50
Subsystem of 411489.0 (lanl/friendlyNets), a genome-scale metabolic model of Clostridium sp. L2-50. It holds 4 reactions and 5 genes.
The model file names no subsystems; reactions are grouped by the subsystem or pathway that their identifiers have in BiGG, VMH, KEGG or MetaCyc, so a group may be only a fragment of its pathway.

- (R)-3-Hydroxybutanoyl-CoA <=> Crotonyl-CoA + H2O in the cytosol. (3R)-3-Hydroxybutanoyl-CoA hydro-lyase (EC 4.2.1.55), encoded by EDO58997.1.
- Tartrate => H2O + Oxaloacetate in the cytosol. (R,R)-tartrate hydro-lyase (oxaloacetate-forming) (EC 4.2.1.32), encoded by EDO58229.1 or EDO58230.1.
- 2-Phosphoglycolate + H2O => Glycolate + Phosphate in the cytosol. 2-Phosphoglycolate phosphohydrolase (EC 3.1.3.18), encoded by EDO57253.1 or EDO58984.1.
- H2O + 10-Formyltetrahydrofolate => Formate + H+ + Tetrahydrofolate in the cytosol. 10-Formyltetrahydrofolate amidohydrolase (EC 3.5.1.10), no gene assigned.